Cardiolipin Biosynthesis CL(16:1(9Z)/18:1(11Z)/18:2(9Z,12Z)/22:0) (SMP0098893, PW099916)

Organism: Drosophila melanogaster
Category: Metabolic

Description:
Cardiolipin (CL) is an important component of the inner mitochondrial membrane where it constitutes about 20% of the total lipid composition. It is essential for the optimal function of numerous enzymes that are involved in mitochondrial energy metabolism (Wikipedia). Cardiolipin biosynthesis occurs mainly in the mitochondria, but there also exists an alternative synthesis route for CDP-diacylglycerol that takes place in the endoplasmic reticulum. This second route may supplement this pathway. All membrane-localized enzymes are coloured dark green in the image. First, dihydroxyacetone phosphate (or glycerone phosphate) from glycolysis is used by the cytosolic enzyme glycerol-3-phosphate dehydrogenase [NAD(+)] to synthesize sn-glycerol 3-phosphate. Second, the mitochondrial outer membrane enzyme glycerol-3-phosphate acyltransferase esterifies an acyl-group to the sn-1 position of sn-glycerol 3-phosphate to form 1-acyl-sn-glycerol 3-phosphate (lysophosphatidic acid or LPA). Third, the enzyme 1-acyl-sn-glycerol-3-phosphate acyltransferase converts LPA into phosphatidic acid (PA or 1,2-diacyl-sn-glycerol 3-phosphate) by esterifying an acyl-group to the sn-2 position of the glycerol backbone. PA is then transferred to the inner mitochondrial membrane to continue cardiolipin synthesis. Fourth, magnesium-dependent phosphatidate cytidylyltransferase catalyzes the conversion of PA into CDP-diacylglycerol. Fifth, CDP-diacylglycerol--glycerol-3-phosphate 3-phosphatidyltransferase synthesizes phosphatidylglycerophosphate (PGP). Sixth, phosphatidylglycerophosphatase and protein-tyrosine phosphatase dephosphorylates PGP to form phosphatidylglycerol (PG). Last, cardiolipin synthase catalyzes the synthesis of cardiolipin by transferring a phosphatidyl group from a second CDP-diacylglycerol to PG. It requires a divalent metal cation cofactor.

Reactions:
1. NADH + Dihydroxyacetone phosphate + Hydrogen Ion => NAD + Glycerol 3-phosphate; catalysed by Glycerol-3-phosphate dehydrogenase [NAD(+)], cytoplasmic (Gpdh)
2. Palmitoleyl-CoA + Glycerol 3-phosphate => Coenzyme A + LPA(16:1(9Z)/0:0); catalysed by BcDNA.GH07066 (mino)
3. LPA(16:1(9Z)/0:0) + cis-Vaccenoyl-CoA => Coenzyme A + PA(16:1(9Z)/18:1(11Z)); catalysed by 1-acyl-sn-glycerol-3-phosphate acyltransferase (Agpat1)
4. Transport: PA(16:1(9Z)/18:1(11Z)) [Mitochondrial Outer Membrane] => PA(16:1(9Z)/18:1(11Z)) [Mitochondrial Inner Membrane]
5. PA(16:1(9Z)/18:1(11Z)) + Cytidine triphosphate => CDP-DG(16:1(9Z)/18:1(11Z)) + Pyrophosphate; catalysed by Phosphatidate cytidylyltransferase (CdsA-RA); EC 2.7.7.41
6. CDP-DG(16:1(9Z)/18:1(11Z)) + Glycerol 3-phosphate => Cytidine monophosphate + PGP(16:1(9Z)/18:1(11Z)); catalysed by CDP-diacylglycerol--glycerol-3-phosphate 3-phosphatidyltransferase (PL D); EC 2.7.8.5
7. Water + PGP(16:1(9Z)/18:1(11Z)) => PG(16:1(9Z)/18:1(11Z)) + Phosphate; catalysed by Phosphatidylglycerophosphatase and protein-tyrosine phosphatase 1 (PTPMT1)
8. PG(16:1(9Z)/18:1(11Z)) + CDP-DG(18:2(9Z,12Z)/22:0) => CL(16:1(9Z)/18:1(11Z)/18:2(9Z,12Z)/22:0) + Cytidine monophosphate; catalysed by Probable cardiolipin synthase (CMP-forming) (CLS)

Linked pathways:
Glycolysis via Dihydroxyacetone phosphate

Proteins:
Phosphatidate cytidylyltransferase (CdsA-RA, B6IDT4); BcDNA.GH07066 (mino, Q9Y137); 1-acyl-sn-glycerol-3-phosphate acyltransferase (Agpat1, Q9VYJ4); Glycerol-3-phosphate dehydrogenase [NAD(+)], cytoplasmic (Gpdh, Q9VML0); CDP-diacylglycerol--glycerol-3-phosphate 3-phosphatidyltransferase (PL D, Q9VE36); Phosphatidylglycerophosphatase and protein-tyrosine phosphatase 1 (PTPMT1, Q9VCI6); Probable cardiolipin synthase (CMP-forming) (CLS, Q9VBN4)

Metabolites:
CDP-DG(16:1(9Z)/18:1(11Z)); CDP-DG(18:2(9Z,12Z)/22:0); CL(16:1(9Z)/18:1(11Z)/18:2(9Z,12Z)/22:0); Coenzyme A; Cytidine monophosphate; Cytidine triphosphate; Dihydroxyacetone phosphate; Glycerol 3-phosphate; Hydrogen Ion; LPA(16:1(9Z)/0:0); NAD; NADH; PA(16:1(9Z)/18:1(11Z)); PG(16:1(9Z)/18:1(11Z)); PGP(16:1(9Z)/18:1(11Z)); Palmitoleyl-CoA; Phosphate; Pyrophosphate; Water; cis-Vaccenoyl-CoA